Nitrogen cycle - Zophobihabitans entericus
KEGG pathway orb01310
Organism: Zophobihabitans entericus (Prokaryotes > Bacteria > other Gammaproteobacteria > Zophobihabitans)
The steps and any description are KEGG's general ones. This genome's genes are matched to them by orthology.
Class: Pathway map

This map is essentially the same as map00910 Nitrogen metabolism, but an emphasis here is how chemical compounds are transformed as a biogeochemical cycle and how different microorganisms are involved in specific transformation processes represented by KEGG module M numbers. They include: nitrogen fixation of converting atmospheric nitrogen to ammonia by diazotrophs, such as Rhizobium and Klebsiella, nitrification or oxidation of ammonia to nitrite and nitrate by denitrifying bacteria, such as Nitrosospira, denitrification or reduction of nitrate ultimately to molecular nitrogen by denitrifying bacteria, such as Pseudomonas, dissimilatory nitrate reduction from nitrate to ammonia by many bacteria including Enterobacteria, and annamox or anaerobic ammonium oxidation for conversion of nitrite and ammonium ion directly to molecular nitrogen by certain Planctomycetota. In the nitrogen cycle, eukaryotes are involved only in the energy-consuming assimilatory nitrate reduction. More details of organism groups responsible for each transformation step can be viewed from Taxonomy mapping.

Dissimilatory nitrate reduction, nitrate => ammonia (module M00530, complete in this genome):
1) Nitrate => Nitrite. Nitrite + Acceptor + H2O <=> Nitrate + Reduced acceptor (R00798, EC 1.7.99.-). Catalysed by nitrate reductase / nitrite oxidoreductase, alpha subunit: IPMB12_08350; nitrate reductase / nitrite oxidoreductase, beta subunit: narH (IPMB12_08355); nitrate reductase gamma subunit: narI (IPMB12_08365). Alternatively: Nitrate + Hydroquinone <=> Nitrite + Quinone + H2O (R09497, EC 1.7.5.1). Catalysed by nitrate reductase / nitrite oxidoreductase, alpha subunit: IPMB12_08350; nitrate reductase / nitrite oxidoreductase, beta subunit: narH; nitrate reductase gamma subunit: narI.
2) Nitrite => Ammonia. Ammonia + 3 NAD+ + 2 H2O <=> Nitrite + 3 NADH + 3 H+ (R00787, EC 1.7.1.15). Catalysed by nitrite reductase (NADH) large subunit: nirB (IPMB12_01035); nitrite reductase (NADH) small subunit: nirD (IPMB12_01030).

Modules complete in this genome:
  Dissimilatory nitrate reduction, nitrate => ammonia (M00530)
